One subsystem of R. opacus model B (LBLQMM/RhodococcusGSM), a genome-scale metabolic model of an organism or community that the file does not name: 224 reactions and 183 genes (part 1 of 2).
The model file names no subsystems; reactions are grouped by the subsystem or pathway that their identifiers have in BiGG, VMH, KEGG or MetaCyc, so a group may be only a fragment of its pathway.

1. 1,2 diacylglycerol transport via flipping (periplasm to cytoplasm, n-C12:0)
   1,2-Diacyl-sn-glycerol (didodecanoyl, n-C12:0) [periplasm] => 1,2-Diacyl-sn-glycerol (didodecanoyl, n-C12:0) [cytosol]

2. 1,2 diacylglycerol transport via flipping (periplasm to cytoplasm, n-C14:0)
   1,2-Diacyl-sn-glycerol (ditetradecanoyl, n-C14:0) [periplasm] => 1,2-Diacyl-sn-glycerol (ditetradecanoyl, n-C14:0) [cytosol]

3. 1,2 diacylglycerol transport via flipping (periplasm to cytoplasm, n-C14:1)
   1,2-Diacyl-sn-glycerol (ditetradec-7-enoyl, n-C14:1) [periplasm] => 1,2-Diacyl-sn-glycerol (ditetradec-7-enoyl, n-C14:1) [cytosol]

4. 1,2 diacylglycerol transport via flipping (periplasm to cytoplasm, n-C16:1)
   1,2-Diacyl-sn-glycerol (dihexadec-9-enoyl, n-C16:1) [periplasm] => 1,2-Diacyl-sn-glycerol (dihexadec-9-enoyl, n-C16:1) [cytosol]

5. 1,2 diacylglycerol transport via flipping (periplasm to cytoplasm, n-C18:0)
   1,2-Diacyl-sn-glycerol (dioctadecanoyl, n-C18:0) [periplasm] => 1,2-Diacyl-sn-glycerol (dioctadecanoyl, n-C18:0) [cytosol]

6. 1,2 diacylglycerol transport via flipping (periplasm to cytoplasm, n-C18:1)
   1,2-Diacyl-sn-glycerol (dioctadec-11-enoyl, n-C18:1) [periplasm] => 1,2-Diacyl-sn-glycerol (dioctadec-11-enoyl, n-C18:1) [cytosol]

7. (S)-Propane-1,2-diol facilitated transport (periplasm)
   (S)-Propane-1,2-diol [periplasm] <=> (S)-Propane-1,2-diol [cytosol]
   Genes: WP_187300246.1

8. 1,4-alpha-D-glucan transport via ABC system (periplasm)
   ATP [cytosol] + H2O [cytosol] + 1,4-alpha-D-glucan [periplasm] => 1,4-alpha-D-glucan [cytosol] + ADP [cytosol] + H+ [cytosol] + Phosphate [cytosol]
   Genes: (WP_005248578.1 and WP_025432775.1) or (WP_005248578.1 and WP_025433613.1) or (WP_005249637.1 and WP_025432775.1)

9. 2-Acyl-sn-glycero-3-phosphoethanolamine (n-C12:0) transporter via facilitated diffusion (periplasm)
   2-Acyl-sn-glycero-3-phosphoethanolamine (n-C12:0) [periplasm] => 2-Acyl-sn-glycero-3-phosphoethanolamine (n-C12:0) [cytosol]

10. 2-Acyl-sn-glycero-3-phosphoethanolamine (n-C14:0) transporter via facilitated diffusion (periplasm)
   2-Acyl-sn-glycero-3-phosphoethanolamine (n-C14:0) [periplasm] => 2-Acyl-sn-glycero-3-phosphoethanolamine (n-C14:0) [cytosol]

11. 2-Acyl-sn-glycero-3-phosphoethanolamine (n-C14:1) transporter via facilitated diffusion (periplasm)
   2-Acyl-sn-glycero-3-phosphoethanolamine (n-C14:1) [periplasm] => 2-Acyl-sn-glycero-3-phosphoethanolamine (n-C14:1) [cytosol]

12. 2-Acyl-sn-glycero-3-phosphoethanolamine (n-C16:1) transporter via facilitated diffusion (periplasm)
   2-Acyl-sn-glycero-3-phosphoethanolamine (n-C16:1) [periplasm] => 2-Acyl-sn-glycero-3-phosphoethanolamine (n-C16:1) [cytosol]

13. 2-Acyl-sn-glycero-3-phosphoethanolamine (n-C18:0) transporter via facilitated diffusion (periplasm)
   2-Acyl-sn-glycero-3-phosphoethanolamine (n-C18:0) [periplasm] => 2-Acyl-sn-glycero-3-phosphoethanolamine (n-C18:0) [cytosol]

14. 2-Acyl-sn-glycero-3-phosphoethanolamine (n-C18:1) transporter via facilitated diffusion (periplasm)
   2-Acyl-sn-glycero-3-phosphoethanolamine (n-C18:1) [periplasm] => 2-Acyl-sn-glycero-3-phosphoethanolamine (n-C18:1) [cytosol]

15. 2-Acyl-sn-glycero-3-phosphoglycerol (n-C12:0) transporter via facilitated diffusion (periplasm)
   2-Acyl-sn-glycero-3-phosphoglycerol (n-C12:0) [periplasm] => 2-Acyl-sn-glycero-3-phosphoglycerol (n-C12:0) [cytosol]

16. 2-Acyl-sn-glycero-3-phosphoglycerol (n-C14:0) transporter via facilitated diffusion (periplasm)
   2-Acyl-sn-glycero-3-phosphoglycerol (n-C14:0) [periplasm] => 2-Acyl-sn-glycero-3-phosphoglycerol (n-C14:0) [cytosol]

17. 2-Acyl-sn-glycero-3-phosphoglycerol (n-C14:1) transporter via facilitated diffusion (periplasm)
   2-Acyl-sn-glycero-3-phosphoglycerol (n-C14:1) [periplasm] => 2-Acyl-sn-glycero-3-phosphoglycerol (n-C14:1) [cytosol]

18. 2-Acyl-sn-glycero-3-phosphoglycerol (n-C16:0) transporter via facilitated diffusion (periplasm)
   2-Acyl-sn-glycero-3-phosphoglycerol (n-C16:0) [periplasm] => 2-Acyl-sn-glycero-3-phosphoglycerol (n-C16:0) [cytosol]

19. 2-Acyl-sn-glycero-3-phosphoglycerol (n-C16:1) transporter via facilitated diffusion (periplasm)
   2-Acyl-sn-glycero-3-phosphoglycerol (n-C16:1) [periplasm] => 2-Acyl-sn-glycero-3-phosphoglycerol (n-C16:1) [cytosol]

20. 2-Acyl-sn-glycero-3-phosphoglycerol (n-C18:0) transporter via facilitated diffusion (periplasm)
   2-Acyl-sn-glycero-3-phosphoglycerol (n-C18:0) [periplasm] => 2-Acyl-sn-glycero-3-phosphoglycerol (n-C18:0) [cytosol]

21. 2-Acyl-sn-glycero-3-phosphoglycerol (n-C18:1) transporter via facilitated diffusion (periplasm)
   2-Acyl-sn-glycero-3-phosphoglycerol (n-C18:1) [periplasm] => 2-Acyl-sn-glycero-3-phosphoglycerol (n-C18:1) [cytosol]

22. 2DHGLCNkt tpp
   H+ [periplasm] + 2-Dehydro-D-gluconate [periplasm] => H+ [cytosol] + 2-Dehydro-D-gluconate [cytosol]
   Genes: WP_005246696.1

23. 3,4DHBZ1t LPAREN pp RPAREN
   H+ [periplasm] + 3,4-Dihydroxybenzoate [periplasm] <=> H+ [cytosol] + 3,4-Dihydroxybenzoate [cytosol]
   Genes: WP_080578199.1

24. DHCINM transport via diffusion   periplasm
   3,4-Dihydroxy-trans-cinnamate [periplasm] <=> 3,4-Dihydroxy-trans-cinnamate [cytosol]

25. H+/Isovalerate symport (periplasm)
   H+ [periplasm] + 3-Methylbutanoic acid [periplasm] => H+ [cytosol] + 3-Methylbutanoic acid [cytosol]
   Genes: WP_005243991.1

26. Na+/Isovalerate symport (periplasm)
   Sodium [periplasm] + 3-Methylbutanoic acid [periplasm] => Sodium [cytosol] + 3-Methylbutanoic acid [cytosol]
   Genes: WP_005243991.1

27. 3OXOADPt LPAREN pp RPAREN
   H+ [periplasm] + 3-Oxoadipate [periplasm] <=> H+ [cytosol] + 3-Oxoadipate [cytosol]
   Genes: WP_005241413.1

28. 4-hydroxybenzoaldehyde transport in via proton symport  (periplasm)
   H+ [periplasm] + 4-Hydroxybenzaldehyde [periplasm] => H+ [cytosol] + 4-Hydroxybenzaldehyde [cytosol]

29. 4 hydroxyphenylacetate transport in via proton symport periplasm
   H+ [periplasm] + 4-Hydroxyphenylacetate [periplasm] => H+ [cytosol] + 4-Hydroxyphenylacetate [cytosol]
   Genes: WP_005242497.1 or WP_005243329.1 or WP_005248143.1 or WP_025432012.1 or WP_025433549.1

30. Acetoacetate transport via proton symport  (periplasm)
   Acetoacetate [periplasm] + H+ [periplasm] <=> Acetoacetate [cytosol] + H+ [cytosol]
   Genes: WP_005251827.1

31. N-Acetyl-D-glucosamine transport via PEP:Pyr PTS  (periplasm)
   Phosphoenolpyruvate [cytosol] + N-Acetyl-D-glucosamine [periplasm] => N-Acetyl-D-glucosamine 6-phosphate [cytosol] + Pyruvate [cytosol]
   Genes: WP_005252852.1 or (WP_005252852.1 and WP_005252854.1) or (WP_005252854.1 and WP_025432990.1) or (WP_005252852.1 and WP_005252854.1 and WP_025432990.1)

32. Pyruvate reversible transport via proton symport (periplasm)
   H+ [periplasm] + Pyruvate [periplasm] <=> H+ [cytosol] + Pyruvate [cytosol]
   Genes: WP_005243991.1

33. O-Acetyl-L-serine export via facilitated transport
   O-Acetyl-L-serine [cytosol] => O-Acetyl-L-serine [periplasm]
   Genes: WP_025431693.1

34. Acetate reversible transport via proton symport (periplasm)
   Acetate [periplasm] + H+ [periplasm] <=> Acetate [cytosol] + H+ [cytosol]
   Genes: WP_005243991.1 or WP_005244433.1

35. Na+/Acetate symport (periplasm)
   Acetate [periplasm] + Sodium [periplasm] <=> Acetate [cytosol] + Sodium [cytosol]
   Genes: WP_005243991.1 or WP_025433374.1

36. Adenosine transport in via proton symport (periplasm)
   Adenosine [periplasm] + H+ [periplasm] <=> Adenosine [cytosol] + H+ [cytosol]
   Genes: WP_143767469.1

37. 2-oxoglutarate reversible transport via symport (periplasm)
   2-Oxoglutarate [periplasm] + H+ [periplasm] <=> 2-Oxoglutarate [cytosol] + H+ [cytosol]
   Genes: WP_005241413.1 or WP_005251525.1

38. L-alanine transport via ABC system (periplasm)
   ATP [cytosol] + H2O [cytosol] + L-Alanine [periplasm] => ADP [cytosol] + L-Alanine [cytosol] + H+ [cytosol] + Phosphate [cytosol]
   Genes: (WP_005244316.1 and WP_005244318.1) or (WP_005244318.1 and WP_005244465.1) or (WP_005244316.1 and WP_005244318.1 and WP_005244465.1) or (WP_005247450.1 and WP_005247455.1 and WP_005247457.1 and WP_025432851.1 and WP_025432852.1)

39. D-alanyl-D-alanine (DalaDala) transport via ABC system (periplasm)
   ATP [cytosol] + H2O [cytosol] + D-Alanyl-D-alanine [periplasm] => ADP [cytosol] + D-Alanyl-D-alanine [cytosol] + H+ [cytosol] + Phosphate [cytosol]
   Genes: (WP_005237762.1 and WP_005237763.1 and WP_025433508.1) or (WP_005237762.1 and WP_005237763.1 and WP_005248477.1 and WP_025433508.1) or (WP_005237762.1 and WP_005237763.1 and WP_025433508.1 and WP_050983264.1) or (WP_005243362.1 and WP_005252471.1 and WP_025432082.1 and WP_050983264.1) or (WP_005243362.1 and WP_005252471.1 and WP_025432082.1 and WP_143767516.1) or (WP_005252471.1 and WP_025432082.1 and WP_050983264.1 and WP_143767516.1) or (WP_005237762.1 and WP_005237763.1 and WP_005248477.1 and WP_025431616.1 and WP_025433508.1) or (WP_005243362.1 and WP_005252471.1 and WP_025432082.1 and WP_050983264.1 and WP_143767516.1)

40. L-alanine transport in via proton symport (periplasm)
   L-Alanine [periplasm] + H+ [periplasm] => L-Alanine [cytosol] + H+ [cytosol]
   Genes: WP_005251594.1

41. Allantoin transport in via proton symport (periplasm)
   Allantoin [periplasm] + H+ [periplasm] <=> Allantoin [cytosol] + H+ [cytosol]
   Genes: WP_005244837.1

42. L-asparagine reversible transport via proton symport (periplasm)
   L-Asparagine [periplasm] + H+ [periplasm] <=> L-Asparagine [cytosol] + H+ [cytosol]
   Genes: WP_005244919.1

43. Arsenite transporter via sodium antiport (periplasm)
   Arsenite [cytosol] + Sodium [periplasm] => Sodium [cytosol] + Arsenite [periplasm]
   Genes: WP_005249897.1

44. Arsenite efflux via ATP hydrolysis (periplasm), EC 3.6.3.16
   Arsenite [cytosol] + ATP [cytosol] + H2O [cytosol] => ADP [cytosol] + H+ [cytosol] + Phosphate [cytosol] + Arsenite [periplasm]
   Genes: WP_025432904.1

45. L-aspartate transport via ABC system (periplasm), EC 3.6.3.21
   ATP [cytosol] + H2O [cytosol] + L-Aspartate [periplasm] => ADP [cytosol] + L-Aspartate [cytosol] + H+ [cytosol] + Phosphate [cytosol]
   Genes: WP_025432387.1 or WP_025433433.1 or (WP_005251655.1 and WP_025432387.1)

46. Aspartate transport via proton symport (2 H) (periplasm)
   L-Aspartate [periplasm] + 2 H+ [periplasm] => L-Aspartate [cytosol] + 2 H+ [cytosol]
   Genes: WP_005244433.1 or WP_005251008.1

47. L-aspartate transport in via proton symport (periplasm)
   L-Aspartate [periplasm] + H+ [periplasm] => L-Aspartate [cytosol] + H+ [cytosol]
   Genes: WP_005252416.1 or WP_025433399.1

48. Beta-alanine transport in via proton symport (periplasm)
   Beta-Alanine [periplasm] + H+ [periplasm] => Beta-Alanine [cytosol] + H+ [cytosol]
   Genes: WP_005251594.1

49. Bicarbonate transport via ABC system (periplasm)
   ATP [cytosol] + H2O [cytosol] + Bicarbonate [periplasm] => ADP [cytosol] + H+ [cytosol] + Bicarbonate [cytosol] + Phosphate [cytosol]
   Genes: WP_005248551.1 and WP_025433347.1

50. Butanesulfonate transport via ABC system (periplasm)
   ATP [cytosol] + H2O [cytosol] + Butanesulfonate [periplasm] => ADP [cytosol] + Butanesulfonate [cytosol] + H+ [cytosol] + Phosphate [cytosol]
   Genes: WP_005240904.1 or WP_025433455.1 or (WP_005240904.1 and WP_005244169.1) or (WP_005240904.1 and WP_025432639.1) or (WP_005240905.1 and WP_005244194.1) or (WP_005244174.1 and WP_025432639.1) or (WP_005250729.1 and WP_025432411.1) or (WP_005250729.1 and WP_025433347.1) or (WP_005250729.1 and WP_143767463.1) or (WP_005252777.1 and WP_025432411.1) or (WP_005252777.1 and WP_025433347.1) or (WP_005252777.1 and WP_143767463.1) or (WP_005240904.1 and WP_005244174.1 and WP_025432639.1) or (WP_005240904.1 and WP_005246633.1 and WP_025432639.1) or (WP_005240904.1 and WP_005250729.1 and WP_025432411.1) or (WP_005244176.1 and WP_005246633.1 and WP_025432639.1)

51. Butyrate transport via proton symport, reversible (periplasm)
   Butyrate (n-C4:0) [periplasm] + H+ [periplasm] <=> Butyrate (n-C4:0) [cytosol] + H+ [cytosol]
   Genes: WP_005243991.1 or WP_005251827.1

52. Butyrate transport via sodium symport (periplasm)
   Butyrate (n-C4:0) [periplasm] + Sodium [periplasm] => Butyrate (n-C4:0) [cytosol] + Sodium [cytosol]
   Genes: WP_005243991.1

53. Benzoate transport in via proton symport (periplasm)
   H+ [periplasm] + Benzoate [periplasm] => H+ [cytosol] + Benzoate [cytosol]
   Genes: WP_005244433.1 or WP_085990806.1

54. Calcium transport via ABC system (periplasm), EC 3.6.3, 3.6.3.8
   ATP [cytosol] + H2O [cytosol] + Calcium [periplasm] => ADP [cytosol] + Calcium [cytosol] + H+ [cytosol] + Phosphate [cytosol]
   Genes: WP_025431926.1

55. L-Cysteinylglycine (Cys-Gly) transport via ABC system (periplasm)
   ATP [cytosol] + H2O [cytosol] + Cys-Gly [periplasm] => ADP [cytosol] + Cys-Gly [cytosol] + H+ [cytosol] + Phosphate [cytosol]
   Genes: (WP_005237762.1 and WP_005237763.1 and WP_025433508.1) or (WP_005237762.1 and WP_005237763.1 and WP_005248477.1 and WP_025433508.1) or (WP_005237762.1 and WP_005237763.1 and WP_025433508.1 and WP_050983264.1) or (WP_005237762.1 and WP_005237763.1 and WP_005248477.1 and WP_025431616.1 and WP_025433508.1)

56. Choline transport via ABC system (periplasm)
   ATP [cytosol] + H2O [cytosol] + Choline [periplasm] => ADP [cytosol] + Choline [cytosol] + H+ [cytosol] + Phosphate [cytosol]
   Genes: WP_005244444.1 or (WP_005247765.1 and WP_005247768.1) or (WP_005247765.1 and WP_005247766.1 and WP_005247768.1)

57. CITt kt
   Citrate [periplasm] + H+ [periplasm] => Citrate [cytosol] + H+ [cytosol]
   Genes: WP_005244287.1 or WP_025431984.1

58. CO2 transporter via diffusion (periplasm)
   CO2 [periplasm] <=> CO2 [cytosol]
   Genes: none (spontaneous)

59. Conyferyl alcohol transport via diffusion   periplasm
   Coniferol [periplasm] <=> Coniferol [cytosol]

60. L-carnitine transport via ABC system (periplasm)
   ATP [cytosol] + H2O [cytosol] + L-Carnitine [periplasm] => ADP [cytosol] + L-Carnitine [cytosol] + H+ [cytosol] + Phosphate [cytosol]
   Genes: (WP_005247765.1 and WP_005247768.1) or (WP_005247765.1 and WP_005247766.1 and WP_005247768.1)

61. L-carnitine outward transport (H+ antiport)
   L-Carnitine [periplasm] + H+ [periplasm] <=> L-Carnitine [cytosol] + H+ [cytosol]
   Genes: WP_005261289.1

62. D-carnitine outward transport (H+ antiport)
   D-Carnitine [periplasm] + H+ [periplasm] <=> D-Carnitine [cytosol] + H+ [cytosol]
   Genes: WP_005261289.1

63. Crotonobetaine transport via ABC system (periplasm)
   ATP [cytosol] + H2O [cytosol] + Crotonobetaine [periplasm] => ADP [cytosol] + Crotonobetaine [cytosol] + H+ [cytosol] + Phosphate [cytosol]

64. Cronobetaine outward transport (H+ antiport)
   Crotonobetaine [periplasm] + H+ [periplasm] <=> Crotonobetaine [cytosol] + H+ [cytosol]
   Genes: WP_005261289.1

65. Copper transport via ABC system (periplasm), EC 3.6.3.4
   ATP [cytosol] + H2O [cytosol] + Cu2+ [periplasm] => ADP [cytosol] + Cu2+ [cytosol] + H+ [cytosol] + Phosphate [cytosol]
   Genes: WP_005244870.1 and WP_025433261.1

66. Cytidine transport in via proton symport (periplasm)
   Cytidine [periplasm] + H+ [periplasm] <=> Cytidine [cytosol] + H+ [cytosol]
   Genes: WP_143767469.1

67. Deoxyadenosine transport in via proton symport (periplasm)
   Deoxyadenosine [periplasm] + H+ [periplasm] => Deoxyadenosine [cytosol] + H+ [cytosol]
   Genes: WP_143767469.1

68. D-alanine transport in via proton symport (periplasm)
   D-Alanine [periplasm] + H+ [periplasm] => D-Alanine [cytosol] + H+ [cytosol]
   Genes: WP_005251594.1

69. Deoxycytidine transport in via proton symport (periplasm)
   Deoxycytidine [periplasm] + H+ [periplasm] => Deoxycytidine [cytosol] + H+ [cytosol]
   Genes: WP_143767469.1

70. Deoxyguanosine transport in via proton symport (periplasm)
   Deoxyguanosine [periplasm] + H+ [periplasm] => Deoxyguanosine [cytosol] + H+ [cytosol]
   Genes: WP_143767469.1

71. Deoxyinosine transport in via proton symport (periplasm)
   Deoxyinosine [periplasm] + H+ [periplasm] => Deoxyinosine [cytosol] + H+ [cytosol]
   Genes: WP_143767469.1

72. D-lactate transport via proton symport (periplasm)
   H+ [periplasm] + D-Lactate [periplasm] <=> H+ [cytosol] + D-Lactate [cytosol]
   Genes: WP_025432372.1

73. D-serine transport in via proton symport (periplasm)
   H+ [periplasm] + D-Serine [periplasm] => H+ [cytosol] + D-Serine [cytosol]
   Genes: WP_005251594.1

74. Deoxyuridine transport in via proton symport (periplasm)
   Deoxyuridine [periplasm] + H+ [periplasm] => Deoxyuridine [cytosol] + H+ [cytosol]
   Genes: WP_143767469.1

75. Ethanesulfonate transport via ABC system (periplasm)
   ATP [cytosol] + H2O [cytosol] + Ethanesulfonate [periplasm] => ADP [cytosol] + Ethanesulfonate [cytosol] + H+ [cytosol] + Phosphate [cytosol]
   Genes: WP_005240904.1 or WP_025433455.1 or (WP_005240904.1 and WP_005244169.1) or (WP_005240904.1 and WP_025432639.1) or (WP_005240905.1 and WP_005244194.1) or (WP_005244174.1 and WP_025432639.1) or (WP_005240904.1 and WP_005244174.1 and WP_025432639.1) or (WP_005240904.1 and WP_005246633.1 and WP_025432639.1) or (WP_005240904.1 and WP_005250729.1 and WP_025432411.1) or (WP_005244176.1 and WP_005246633.1 and WP_025432639.1) or (WP_005246626.1 and WP_005246633.1 and WP_025432639.1)

76. Iron (II) transport via ABC system (GTP) (periplasm)
   GTP [cytosol] + H2O [cytosol] + Fe2+ [periplasm] => Fe2+ [cytosol] + GDP [cytosol] + H+ [cytosol] + Phosphate [cytosol]
   Genes: WP_005240762.1

77. Iron (III) transport via ABC system (GTP) (periplasm)
   GTP [cytosol] + H2O [cytosol] + Fe3+ [periplasm] => Fe3+ [cytosol] + GDP [cytosol] + H+ [cytosol] + Phosphate [cytosol]
   Genes: WP_005240762.1

78. Enterochelin transport2 via ABC system periplasm
   ATP [cytosol] + Enterochelin [cytosol] + H2O [cytosol] => ADP [cytosol] + H+ [cytosol] + Phosphate [cytosol] + Enterochelin [periplasm]
   Genes: WP_005244164.1

79. Enterochelin transport (secretion)
   Enterochelin [cytosol] + H+ [periplasm] => H+ [cytosol] + Enterochelin [periplasm]
   Genes: WP_025433202.1

80. Fructose transport via PEP:Pyr PTS (f6p generating) (periplasm)
   Phosphoenolpyruvate [cytosol] + D-Fructose [periplasm] => D-Fructose 6-phosphate [cytosol] + Pyruvate [cytosol]
   Genes: WP_025432990.1

81. D-fructose transport via PEP:Pyr PTS (periplasm)
   Phosphoenolpyruvate [cytosol] + D-Fructose [periplasm] => D-Fructose 1-phosphate [cytosol] + Pyruvate [cytosol]
   Genes: WP_025432391.1 or (WP_025432391.1 and WP_025432990.1)

82. Fumarate transport via proton symport (2 H) (periplasm)
   Fumarate [periplasm] + 2 H+ [periplasm] => Fumarate [cytosol] + 2 H+ [cytosol]
   Genes: WP_005244433.1 or WP_005251008.1

83. Sn-glycerol-3-phosphoethanolamine transport via ABC system (periplasm)
   ATP [cytosol] + H2O [cytosol] + Sn-Glycero-3-phosphoethanolamine [periplasm] => ADP [cytosol] + Sn-Glycero-3-phosphoethanolamine [cytosol] + H+ [cytosol] + Phosphate [cytosol]
   Genes: WP_005249635.1 or WP_005250166.1 or WP_025432775.1 or (WP_005238763.1 and WP_025432775.1) or (WP_025432775.1 and WP_025432776.1)

84. Sn-glycerol-3-phosphoglycerol transport via ABC system (periplasm)
   ATP [cytosol] + H2O [cytosol] + Glycerophosphoglycerol [periplasm] => ADP [cytosol] + Glycerophosphoglycerol [cytosol] + H+ [cytosol] + Phosphate [cytosol]
   Genes: WP_005249635.1 or WP_005250166.1 or WP_025432775.1 or (WP_005238763.1 and WP_025432775.1) or (WP_025432775.1 and WP_025432776.1)

85. D-galactose transport via ABC system (periplasm), EC 3.6.3.17
   ATP [cytosol] + H2O [cytosol] + D-Galactose [periplasm] => ADP [cytosol] + D-Galactose [cytosol] + H+ [cytosol] + Phosphate [cytosol]
   Genes: WP_005243514.1 or WP_005244464.1 or WP_025433359.1 or WP_025433360.1 or (WP_005244464.1 and WP_025433360.1) or (WP_005250502.1 and WP_025433360.1)

86. L-galactonate transport via proton symport (periplasm)
   L-Galactonate [periplasm] + H+ [periplasm] => L-Galactonate [cytosol] + H+ [cytosol]
   Genes: WP_005242497.1

87. D-galactonate transport via proton symport (periplasm)
   D-Galactonate [periplasm] + H+ [periplasm] => D-Galactonate [cytosol] + H+ [cytosol]
   Genes: WP_025432978.1

88. D-galactarte transport via proton symport, reversible (periplasm)
   D-Galactarate [periplasm] + H+ [periplasm] <=> D-Galactarate [cytosol] + H+ [cytosol]
   Genes: WP_005243363.1 or WP_005243916.1

89. D-galacturonate transport via proton symport, reversible (periplasm)
   D-Galacturonate [periplasm] + H+ [periplasm] <=> D-Galacturonate [cytosol] + H+ [cytosol]
   Genes: WP_025431577.1

90. D-glucose transport via ABC system (periplasm), EC 3.6.3.17
   ATP [cytosol] + H2O [cytosol] + D-Glucose [periplasm] => ADP [cytosol] + D-Glucose [cytosol] + H+ [cytosol] + Phosphate [cytosol]
   Genes: WP_005243514.1 or WP_025433359.1 or (WP_025432067.1 and WP_025432775.1)

91. D-gluconate transport via proton symport, reversible (periplasm)
   D-Gluconate [periplasm] + H+ [periplasm] <=> D-Gluconate [cytosol] + H+ [cytosol]
   Genes: WP_005248982.1 or WP_005251223.1 or WP_005251408.1

92. D-glucose transport via PEP:Pyr PTS (periplasm)
   Phosphoenolpyruvate [cytosol] + D-Glucose [periplasm] => D-Glucose 6-phosphate [cytosol] + Pyruvate [cytosol]
   Genes: WP_005252852.1 or WP_025432990.1 or (WP_005252852.1 and WP_005252854.1) or (WP_005252852.1 and WP_025432990.1) or (WP_005252852.1 and WP_005252854.1 and WP_025432990.1)

93. D-glucarate transport via proton symport, reversible (periplasm)
   D-Glucarate [periplasm] + H+ [periplasm] <=> D-Glucarate [cytosol] + H+ [cytosol]
   Genes: WP_005243363.1 or WP_005243916.1

94. D-glucose transport in via proton symport (periplasm)
   D-Glucose [periplasm] + H+ [periplasm] => D-Glucose [cytosol] + H+ [cytosol]
   Genes: WP_005251404.1

95. D-glucuronate transport via proton symport, reversible (periplasm)
   D-Glucuronate [periplasm] + H+ [periplasm] <=> D-Glucuronate [cytosol] + H+ [cytosol]
   Genes: WP_025431577.1

96. L-glutamine transport via ABC system (periplasm), EC 3.6.3.21
   ATP [cytosol] + H2O [cytosol] + L-Glutamine [periplasm] => ADP [cytosol] + L-Glutamine [cytosol] + H+ [cytosol] + Phosphate [cytosol]
   Genes: (WP_005255435.1 and WP_164709508.1) or (WP_005243810.1 and WP_005245035.1 and WP_164709508.1) or (WP_005243810.1 and WP_005245035.1 and WP_179443303.1) or (WP_005245035.1 and WP_005247432.1 and WP_164709508.1) or (WP_005247450.1 and WP_005247455.1 and WP_005247457.1 and WP_025432851.1 and WP_025432852.1)

97. L-glutamate transport via ABC system (periplasm), EC 3.6.3.21
   ATP [cytosol] + H2O [cytosol] + L-Glutamate [periplasm] => ADP [cytosol] + L-Glutamate [cytosol] + H+ [cytosol] + Phosphate [cytosol]
   Genes: WP_025432387.1 or WP_025433433.1 or (WP_005251655.1 and WP_025432387.1)

98. 4-aminobutyrate/glutamate antiport (periplasm)
   4-Aminobutanoate [cytosol] + L-Glutamate [periplasm] <=> L-Glutamate [cytosol] + 4-Aminobutanoate [periplasm]
   Genes: WP_037182248.1

99. 4-aminobutyrate transport in via proton symport (periplasm)
   4-Aminobutanoate [periplasm] + H+ [periplasm] => 4-Aminobutanoate [cytosol] + H+ [cytosol]
   Genes: WP_005239220.1 or WP_005251210.1

100. L-glutamate transport via proton symport, reversible (periplasm)
   L-Glutamate [periplasm] + H+ [periplasm] <=> L-Glutamate [cytosol] + H+ [cytosol]
   Genes: WP_005252416.1 or WP_025433399.1

101. Glycine betaine transport via ABC system (periplasm)
   ATP [cytosol] + H2O [cytosol] + Glycine betaine [periplasm] => ADP [cytosol] + Glycine betaine [cytosol] + H+ [cytosol] + Phosphate [cytosol]
   Genes: WP_005244444.1 or WP_025432505.1 or (WP_005247765.1 and WP_005247768.1) or (WP_005247765.1 and WP_005247766.1 and WP_005247768.1)

102. Glycine betaine transport via proton symport (periplasm)
   Glycine betaine [periplasm] + H+ [periplasm] => Glycine betaine [cytosol] + H+ [cytosol]
   Genes: WP_005261289.1

103. Sn-Glycerol 3-phosphate transport via ABC system (periplasm), EC 3.6.3.20
   ATP [cytosol] + H2O [cytosol] + Glycerol 3-phosphate [periplasm] => ADP [cytosol] + Glycerol 3-phosphate [cytosol] + H+ [cytosol] + Phosphate [cytosol]
   Genes: WP_005249635.1 or WP_005250166.1 or WP_025432775.1 or (WP_005238763.1 and WP_025432775.1) or (WP_025432775.1 and WP_025432776.1)

104. D-glycerate transport via proton symport, reversible (periplasm)
   (R)-Glycerate [periplasm] + H+ [periplasm] <=> (R)-Glycerate [cytosol] + H+ [cytosol]
   Genes: WP_005243363.1 or WP_005243916.1

105. Glycolate transport via proton symport, reversible (periplasm)
   Glycolate [periplasm] + H+ [periplasm] <=> Glycolate [cytosol] + H+ [cytosol]
   Genes: WP_025432372.1

106. Glycolate transport via sodium symport (periplasm)
   Glycolate [periplasm] + Sodium [periplasm] => Glycolate [cytosol] + Sodium [cytosol]
   Genes: WP_025433374.1

107. Glycine transport in via proton symport (periplasm)
   Glycine [periplasm] + H+ [periplasm] => Glycine [cytosol] + H+ [cytosol]
   Genes: WP_005251594.1

108. Guanosine transport in via proton symport (periplasm)
   Guanosine [periplasm] + H+ [periplasm] => Guanosine [cytosol] + H+ [cytosol]
   Genes: WP_143767469.1

109. H2O transport via diffusion (periplasm)
   H2O [periplasm] <=> H2O [cytosol]
   Genes: WP_025432932.1 (can also be spontaneous)

110. 3-hydroxycinnamic acid transport via proton symport, reversible (periplasm)
   3-hydroxycinnamic acid [periplasm] + H+ [periplasm] <=> 3-hydroxycinnamic acid [cytosol] + H+ [cytosol]
   Genes: WP_005237868.1

111. Hexanoate transport via proton symport, reversible (periplasm)
   H+ [periplasm] + Hexanoate (n-C6:0) [periplasm] <=> H+ [cytosol] + Hexanoate (n-C6:0) [cytosol]
   Genes: WP_005251827.1

112. L-histidine transport via ABC system (periplasm), EC 3.6.3.21
   ATP [cytosol] + H2O [cytosol] + L-Histidine [periplasm] => ADP [cytosol] + H+ [cytosol] + L-Histidine [cytosol] + Phosphate [cytosol]
   Genes: WP_025432387.1 or WP_179443303.1 or (WP_005247430.1 and WP_179443303.1) or (WP_005255435.1 and WP_164709508.1) or (WP_005247450.1 and WP_005247455.1 and WP_005247457.1 and WP_025432851.1 and WP_025432852.1)

113. L-histidine reversible transport via proton symport (periplasm)
   H+ [periplasm] + L-Histidine [periplasm] <=> H+ [cytosol] + L-Histidine [cytosol]

114. H+/K+ gastric/non-gastric P-ATPase and ABC ATPase (periplasm), EC 3.6.3.10, 3.6.3.12
   ATP [cytosol] + H2O [cytosol] + Potassium [periplasm] => ADP [cytosol] + Potassium [cytosol] + Phosphate [cytosol] + H+ [periplasm]
   Genes: WP_005247909.1 and WP_025432918.1

115. 3-(3-hydroxyphenyl)propionate transport via proton symport, reversible (periplasm)
   3-(3-hydroxy-phenyl)propionate [periplasm] + H+ [periplasm] <=> 3-(3-hydroxy-phenyl)propionate [cytosol] + H+ [cytosol]
   Genes: WP_005237868.1

116. ICITt kt
   H+ [periplasm] + Isocitrate [periplasm] <=> H+ [cytosol] + Isocitrate [cytosol]
   Genes: WP_005244287.1 or WP_025431984.1

117. L-isoleucine transport via ABC system (periplasm)
   ATP [cytosol] + H2O [cytosol] + L-Isoleucine [periplasm] => ADP [cytosol] + H+ [cytosol] + L-Isoleucine [cytosol] + Phosphate [cytosol]
   Genes: WP_025432387.1 or (WP_005244316.1 and WP_005244318.1) or (WP_005244318.1 and WP_005244465.1) or (WP_005251836.1 and WP_025431853.1) or (WP_005244312.1 and WP_005244316.1 and WP_005244465.1) or (WP_005244316.1 and WP_005244318.1 and WP_005244465.1) or (WP_005244314.1 and WP_005244316.1 and WP_005244318.1 and WP_025431853.1)

118. L-isoleucine reversible transport via proton symport (periplasm)
   H+ [periplasm] + L-Isoleucine [periplasm] <=> H+ [cytosol] + L-Isoleucine [cytosol]

119. Inosine transport in via proton symport (periplasm)
   H+ [periplasm] + Inosine [periplasm] <=> H+ [cytosol] + Inosine [cytosol]
   Genes: WP_143767469.1

120. Isethionate transport via ABC system (periplasm)
   ATP [cytosol] + H2O [cytosol] + Isethionic acid [periplasm] => ADP [cytosol] + H+ [cytosol] + Isethionic acid [cytosol] + Phosphate [cytosol]
   Genes: WP_005240904.1 or WP_025433455.1 or (WP_005240904.1 and WP_005244169.1) or (WP_005240904.1 and WP_025432639.1) or (WP_005240905.1 and WP_005244194.1) or (WP_005244174.1 and WP_025432639.1) or (WP_005250729.1 and WP_025432411.1) or (WP_005250729.1 and WP_025433347.1) or (WP_005250729.1 and WP_143767463.1) or (WP_005252777.1 and WP_025432411.1) or (WP_005252777.1 and WP_025433347.1) or (WP_005252777.1 and WP_143767463.1) or (WP_005240904.1 and WP_005244174.1 and WP_025432639.1) or (WP_005240904.1 and WP_005246633.1 and WP_025432639.1) or (WP_005240904.1 and WP_005250729.1 and WP_025432411.1) or (WP_005244176.1 and WP_005246633.1 and WP_025432639.1) or (WP_005246626.1 and WP_005246633.1 and WP_025432639.1)

Subsystem: Transport, Inner Membrane